Organism: Homo sapiens

Associated metabolites:
PC(22:4(7Z,10Z,13Z,16Z)/20:4(5Z,8Z,11Z,13E)-OH(15S)); PC(22:4(7Z,10Z,13Z,16Z)/20:4(5Z,8Z,11Z,14Z)-OH(16R)); PC(22:4(7Z,10Z,13Z,16Z)/20:4(5Z,8Z,11Z,14Z)-OH(17)); PC(22:4(7Z,10Z,13Z,16Z)/20:4(5Z,8Z,11Z,14Z)-OH(18R)); PC(22:4(7Z,10Z,13Z,16Z)/20:4(5Z,8Z,11Z,14Z)-OH(19S)); PC(22:4(7Z,10Z,13Z,16Z)/20:4(5Z,8Z,11Z,14Z)-OH(20)); PC(22:4(7Z,10Z,13Z,16Z)/20:4(6E,8Z,11Z,13E)-2OH(5S,15S)); PC(22:4(7Z,10Z,13Z,16Z)/20:4(6E,8Z,11Z,14Z)+=O(5)); PC(22:4(7Z,10Z,13Z,16Z)/20:4(6E,8Z,11Z,14Z)-OH(5S)); PC(22:4(7Z,10Z,13Z,16Z)/20:4(6Z,8E,10E,14Z)-2OH(5S,12R)); PC(22:4(7Z,10Z,13Z,16Z)/20:4(7E,9E,11Z,13E)-3OH(5S,6R,15S)); PC(22:4(7Z,10Z,13Z,16Z)/20:4(8Z,11Z,14Z,17Z)-2OH(5S,6R)); PC(22:4(7Z,10Z,13Z,16Z)/20:5(5Z,8Z,10E,14Z,17Z)-OH(12)); PC(22:4(7Z,10Z,13Z,16Z)/20:5(5Z,8Z,11Z,14Z,16E)-OH(18)); PC(22:4(7Z,10Z,13Z,16Z)/20:5(5Z,8Z,11Z,14Z,16E)-OH(18R)); PC(22:4(7Z,10Z,13Z,16Z)/20:5(6E,8Z,11Z,14Z,17Z)-OH(5)); PC(22:4(7Z,10Z,13Z,16Z)/20:5(7Z,9Z,11E,13E,17Z)-3OH(5,6,15)); PC(22:4(7Z,10Z,13Z,16Z)/22:5(4Z,7Z,10Z,13Z,19Z)-O(16,17)); PC(22:4(7Z,10Z,13Z,16Z)/22:6(4Z,7Z,10Z,12E,16Z,19Z)-OH(14)); PC(22:4(7Z,10Z,13Z,16Z)/22:6(4Z,7Z,10Z,13E,15E,19Z)-OH(17)); PC(22:4(7Z,10Z,13Z,16Z)/22:6(4Z,7Z,11E,13Z,15E,19Z)-2OH(10S,17)); PC(22:4(7Z,10Z,13Z,16Z)/22:6(4Z,8Z,10Z,13Z,16Z,19Z)-OH(7)); PC(22:4(7Z,10Z,13Z,16Z)/22:6(5Z,7Z,10Z,13Z,16Z,19Z)-OH(4)); PC(22:4(7Z,10Z,13Z,16Z)/22:6(5Z,8E,10Z,13Z,15E,19Z)-2OH(7S, 17S)); PC(22:4(7Z,10Z,13Z,16Z)/5-iso PGF2VI); PC(22:4(7Z,10Z,13Z,16Z)/6 keto-PGF1alpha); PC(22:4(7Z,10Z,13Z,16Z)/LTE4); PC(22:4(7Z,10Z,13Z,16Z)/PGD1); PC(22:4(7Z,10Z,13Z,16Z)/PGD2); PC(22:4(7Z,10Z,13Z,16Z)/PGE1); PC(22:4(7Z,10Z,13Z,16Z)/PGE2); PC(22:4(7Z,10Z,13Z,16Z)/PGF1alpha); PC(22:4(7Z,10Z,13Z,16Z)/PGF2alpha); PC(22:4(7Z,10Z,13Z,16Z)/PGJ2); PC(22:4(7Z,10Z,13Z,16Z)/TXB2); PC(22:5(4Z,7Z,10Z,13Z,16Z)/18:1(12Z)-2OH(9,10)); PC(22:5(4Z,7Z,10Z,13Z,16Z)/18:1(12Z)-O(9S,10R)); PC(22:5(4Z,7Z,10Z,13Z,16Z)/18:1(9Z)-O(12,13)); PC(22:5(4Z,7Z,10Z,13Z,16Z)/18:2(10E,12Z)+=O(9)); PC(22:5(4Z,7Z,10Z,13Z,16Z)/18:2(9Z,11E)+=O(13)); PC(22:5(4Z,7Z,10Z,13Z,16Z)/18:3(10,12,15)-OH(9)); PC(22:5(4Z,7Z,10Z,13Z,16Z)/18:3(9,11,15)-OH(13)); PC(22:5(4Z,7Z,10Z,13Z,16Z)/20:3(5Z,11Z,14Z)-O(8,9)); PC(22:5(4Z,7Z,10Z,13Z,16Z)/20:3(5Z,8Z,11Z)-O(14R,15S)); PC(22:5(4Z,7Z,10Z,13Z,16Z)/20:3(5Z,8Z,14Z)-O(11S,12R)); PC(22:5(4Z,7Z,10Z,13Z,16Z)/20:3(6,8,11)-OH(5)); PC(22:5(4Z,7Z,10Z,13Z,16Z)/20:3(8Z,11Z,14Z)-2OH(5,6)); PC(22:5(4Z,7Z,10Z,13Z,16Z)/20:3(8Z,11Z,14Z)-O(5,6)); PC(22:5(4Z,7Z,10Z,13Z,16Z)/20:4(5E,8Z,12Z,14Z)-OH(11R)); PC(22:5(4Z,7Z,10Z,13Z,16Z)/20:4(5Z,7E,11Z,14Z)-OH(9)); PC(22:5(4Z,7Z,10Z,13Z,16Z)/20:4(5Z,8Z,10E,14Z)-OH(12S)); PC(22:5(4Z,7Z,10Z,13Z,16Z)/20:4(5Z,8Z,11Z,13E)+=O(15)); PC(22:5(4Z,7Z,10Z,13Z,16Z)/20:4(5Z,8Z,11Z,13E)-OH(15S)); PC(22:5(4Z,7Z,10Z,13Z,16Z)/20:4(5Z,8Z,11Z,14Z)-OH(16R)); PC(22:5(4Z,7Z,10Z,13Z,16Z)/20:4(5Z,8Z,11Z,14Z)-OH(17)); PC(22:5(4Z,7Z,10Z,13Z,16Z)/20:4(5Z,8Z,11Z,14Z)-OH(18R)); PC(22:5(4Z,7Z,10Z,13Z,16Z)/20:4(5Z,8Z,11Z,14Z)-OH(19S)); PC(22:5(4Z,7Z,10Z,13Z,16Z)/20:4(5Z,8Z,11Z,14Z)-OH(20)); PC(22:5(4Z,7Z,10Z,13Z,16Z)/20:4(6E,8Z,11Z,13E)-2OH(5S,15S)); PC(22:5(4Z,7Z,10Z,13Z,16Z)/20:4(6E,8Z,11Z,14Z)+=O(5)); PC(22:5(4Z,7Z,10Z,13Z,16Z)/20:4(6E,8Z,11Z,14Z)-OH(5S)); PC(22:5(4Z,7Z,10Z,13Z,16Z)/20:4(6Z,8E,10E,14Z)-2OH(5S,12R)); PC(22:5(4Z,7Z,10Z,13Z,16Z)/20:4(7E,9E,11Z,13E)-3OH(5S,6R,15S)); PC(22:5(4Z,7Z,10Z,13Z,16Z)/20:4(8Z,11Z,14Z,17Z)-2OH(5S,6R)); PC(22:5(4Z,7Z,10Z,13Z,16Z)/20:5(5Z,8Z,10E,14Z,17Z)-OH(12)); PC(22:5(4Z,7Z,10Z,13Z,16Z)/20:5(5Z,8Z,11Z,14Z,16E)-OH(18)); PC(22:5(4Z,7Z,10Z,13Z,16Z)/20:5(5Z,8Z,11Z,14Z,16E)-OH(18R)); PC(22:5(4Z,7Z,10Z,13Z,16Z)/20:5(6E,8Z,11Z,14Z,17Z)-OH(5)); PC(22:5(4Z,7Z,10Z,13Z,16Z)/20:5(7Z,9Z,11E,13E,17Z)-3OH(5,6,15)); PC(22:5(4Z,7Z,10Z,13Z,16Z)/22:5(4Z,7Z,10Z,13Z,19Z)-O(16,17)); PC(22:5(4Z,7Z,10Z,13Z,16Z)/22:6(4Z,7Z,10Z,12E,16Z,19Z)-OH(14)); PC(22:5(4Z,7Z,10Z,13Z,16Z)/22:6(4Z,7Z,10Z,13E,15E,19Z)-OH(17)); PC(22:5(4Z,7Z,10Z,13Z,16Z)/22:6(4Z,7Z,11E,13Z,15E,19Z)-2OH(10S,17)); PC(22:5(4Z,7Z,10Z,13Z,16Z)/22:6(4Z,8Z,10Z,13Z,16Z,19Z)-OH(7)); PC(22:5(4Z,7Z,10Z,13Z,16Z)/22:6(5Z,7Z,10Z,13Z,16Z,19Z)-OH(4)); PC(22:5(4Z,7Z,10Z,13Z,16Z)/22:6(5Z,8E,10Z,13Z,15E,19Z)-2OH(7S, 17S)); PC(22:5(4Z,7Z,10Z,13Z,16Z)/5-iso PGF2VI); PC(22:5(4Z,7Z,10Z,13Z,16Z)/6 keto-PGF1alpha); PC(22:5(4Z,7Z,10Z,13Z,16Z)/LTE4); PC(22:5(4Z,7Z,10Z,13Z,16Z)/PGD1); PC(22:5(4Z,7Z,10Z,13Z,16Z)/PGD2); PC(22:5(4Z,7Z,10Z,13Z,16Z)/PGE1); PC(22:5(4Z,7Z,10Z,13Z,16Z)/PGE2); PC(22:5(4Z,7Z,10Z,13Z,16Z)/PGF1alpha); PC(22:5(4Z,7Z,10Z,13Z,16Z)/PGF2alpha); PC(22:5(4Z,7Z,10Z,13Z,16Z)/PGJ2); PC(22:5(4Z,7Z,10Z,13Z,16Z)/TXB2); PC(22:5(4Z,7Z,10Z,13Z,19Z)-O(16,17)/14:0); PC(22:5(4Z,7Z,10Z,13Z,19Z)-O(16,17)/14:1(9Z)); PC(22:5(4Z,7Z,10Z,13Z,19Z)-O(16,17)/15:0); PC(22:5(4Z,7Z,10Z,13Z,19Z)-O(16,17)/16:0); PC(22:5(4Z,7Z,10Z,13Z,19Z)-O(16,17)/16:1(9Z)); PC(22:5(4Z,7Z,10Z,13Z,19Z)-O(16,17)/17:0); PC(22:5(4Z,7Z,10Z,13Z,19Z)-O(16,17)/18:0); PC(22:5(4Z,7Z,10Z,13Z,19Z)-O(16,17)/18:1(11Z)); PC(22:5(4Z,7Z,10Z,13Z,19Z)-O(16,17)/18:1(9Z)); PC(22:5(4Z,7Z,10Z,13Z,19Z)-O(16,17)/18:2(9Z,12Z)); PC(22:5(4Z,7Z,10Z,13Z,19Z)-O(16,17)/18:3(6Z,9Z,12Z)); PC(22:5(4Z,7Z,10Z,13Z,19Z)-O(16,17)/18:3(9Z,12Z,15Z)); PC(22:5(4Z,7Z,10Z,13Z,19Z)-O(16,17)/18:4(6Z,9Z,12Z,15Z)); PC(22:5(4Z,7Z,10Z,13Z,19Z)-O(16,17)/20:0); PC(22:5(4Z,7Z,10Z,13Z,19Z)-O(16,17)/20:1(11Z)); PC(22:5(4Z,7Z,10Z,13Z,19Z)-O(16,17)/20:2(11Z,14Z)); PC(22:5(4Z,7Z,10Z,13Z,19Z)-O(16,17)/20:3(5Z,8Z,11Z)); PC(22:5(4Z,7Z,10Z,13Z,19Z)-O(16,17)/20:3(8Z,11Z,14Z)); PC(22:5(4Z,7Z,10Z,13Z,19Z)-O(16,17)/20:4(5Z,8Z,11Z,14Z)); PC(22:5(4Z,7Z,10Z,13Z,19Z)-O(16,17)/20:4(8Z,11Z,14Z,17Z)); PC(22:5(4Z,7Z,10Z,13Z,19Z)-O(16,17)/20:5(5Z,8Z,11Z,14Z,17Z)); PC(22:5(4Z,7Z,10Z,13Z,19Z)-O(16,17)/22:0); PC(22:5(4Z,7Z,10Z,13Z,19Z)-O(16,17)/22:1(13Z)); PC(22:5(4Z,7Z,10Z,13Z,19Z)-O(16,17)/22:2(13Z,16Z)); PC(22:5(4Z,7Z,10Z,13Z,19Z)-O(16,17)/22:3(10Z,13Z,16Z)); PC(22:5(4Z,7Z,10Z,13Z,19Z)-O(16,17)/22:4(7Z,10Z,13Z,16Z)); PC(22:5(4Z,7Z,10Z,13Z,19Z)-O(16,17)/22:5(4Z,7Z,10Z,13Z,16Z)); PC(22:5(4Z,7Z,10Z,13Z,19Z)-O(16,17)/22:5(7Z,10Z,13Z,16Z,19Z)); PC(22:5(4Z,7Z,10Z,13Z,19Z)-O(16,17)/22:6(4Z,7Z,10Z,13Z,16Z,19Z)); PC(22:5(4Z,7Z,10Z,13Z,19Z)-O(16,17)/24:0); PC(22:5(4Z,7Z,10Z,13Z,19Z)-O(16,17)/24:1(15Z)); PC(22:5(4Z,7Z,10Z,13Z,19Z)-O(16,17)/2:0); PC(22:5(4Z,7Z,10Z,13Z,19Z)-O(16,17)/DiMe(11,3)); PC(22:5(4Z,7Z,10Z,13Z,19Z)-O(16,17)/DiMe(11,5)); PC(22:5(4Z,7Z,10Z,13Z,19Z)-O(16,17)/DiMe(13,5)); PC(22:5(4Z,7Z,10Z,13Z,19Z)-O(16,17)/DiMe(9,3)); PC(22:5(4Z,7Z,10Z,13Z,19Z)-O(16,17)/DiMe(9,5)); PC(22:5(4Z,7Z,10Z,13Z,19Z)-O(16,17)/P-16:0); PC(22:5(4Z,7Z,10Z,13Z,19Z)-O(16,17)/P-18:0); PC(22:5(4Z,7Z,10Z,13Z,19Z)-O(16,17)/P-18:1(11Z)); PC(22:5(4Z,7Z,10Z,13Z,19Z)-O(16,17)/P-18:1(9Z)); PC(22:5(7Z,10Z,13Z,16Z,19Z)/18:1(12Z)-2OH(9,10)); PC(22:5(7Z,10Z,13Z,16Z,19Z)/18:1(12Z)-O(9S,10R)); PC(22:5(7Z,10Z,13Z,16Z,19Z)/18:1(9Z)-O(12,13)); PC(22:5(7Z,10Z,13Z,16Z,19Z)/18:2(10E,12Z)+=O(9)); PC(22:5(7Z,10Z,13Z,16Z,19Z)/18:2(9Z,11E)+=O(13)); PC(22:5(7Z,10Z,13Z,16Z,19Z)/18:3(10,12,15)-OH(9)); PC(22:5(7Z,10Z,13Z,16Z,19Z)/18:3(9,11,15)-OH(13)); PC(22:5(7Z,10Z,13Z,16Z,19Z)/20:3(5Z,11Z,14Z)-O(8,9)); PC(22:5(7Z,10Z,13Z,16Z,19Z)/20:3(5Z,8Z,11Z)-O(14R,15S)); PC(22:5(7Z,10Z,13Z,16Z,19Z)/20:3(5Z,8Z,14Z)-O(11S,12R)); PC(22:5(7Z,10Z,13Z,16Z,19Z)/20:3(6,8,11)-OH(5)); PC(22:5(7Z,10Z,13Z,16Z,19Z)/20:3(8Z,11Z,14Z)-2OH(5,6)); PC(22:5(7Z,10Z,13Z,16Z,19Z)/20:3(8Z,11Z,14Z)-O(5,6)); PC(22:5(7Z,10Z,13Z,16Z,19Z)/20:4(5E,8Z,12Z,14Z)-OH(11R)); PC(22:5(7Z,10Z,13Z,16Z,19Z)/20:4(5Z,7E,11Z,14Z)-OH(9)); PC(22:5(7Z,10Z,13Z,16Z,19Z)/20:4(5Z,8Z,10E,14Z)-OH(12S)); PC(22:5(7Z,10Z,13Z,16Z,19Z)/20:4(5Z,8Z,11Z,13E)+=O(15)); PC(22:5(7Z,10Z,13Z,16Z,19Z)/20:4(5Z,8Z,11Z,13E)-OH(15S)); PC(22:5(7Z,10Z,13Z,16Z,19Z)/20:4(5Z,8Z,11Z,14Z)-OH(16R)); PC(22:5(7Z,10Z,13Z,16Z,19Z)/20:4(5Z,8Z,11Z,14Z)-OH(17)); PC(22:5(7Z,10Z,13Z,16Z,19Z)/20:4(5Z,8Z,11Z,14Z)-OH(18R)); PC(22:5(7Z,10Z,13Z,16Z,19Z)/20:4(5Z,8Z,11Z,14Z)-OH(19S)); PC(22:5(7Z,10Z,13Z,16Z,19Z)/20:4(5Z,8Z,11Z,14Z)-OH(20)); PC(22:5(7Z,10Z,13Z,16Z,19Z)/20:4(6E,8Z,11Z,13E)-2OH(5S,15S)); PC(22:5(7Z,10Z,13Z,16Z,19Z)/20:4(6E,8Z,11Z,14Z)+=O(5)); PC(22:5(7Z,10Z,13Z,16Z,19Z)/20:4(6E,8Z,11Z,14Z)-OH(5S)); PC(22:5(7Z,10Z,13Z,16Z,19Z)/20:4(6Z,8E,10E,14Z)-2OH(5S,12R)); PC(22:5(7Z,10Z,13Z,16Z,19Z)/20:4(7E,9E,11Z,13E)-3OH(5S,6R,15S)); PC(22:5(7Z,10Z,13Z,16Z,19Z)/20:4(8Z,11Z,14Z,17Z)-2OH(5S,6R)); PC(22:5(7Z,10Z,13Z,16Z,19Z)/20:5(5Z,8Z,10E,14Z,17Z)-OH(12)); PC(22:5(7Z,10Z,13Z,16Z,19Z)/20:5(5Z,8Z,11Z,14Z,16E)-OH(18)); PC(22:5(7Z,10Z,13Z,16Z,19Z)/20:5(5Z,8Z,11Z,14Z,16E)-OH(18R)); PC(22:5(7Z,10Z,13Z,16Z,19Z)/20:5(6E,8Z,11Z,14Z,17Z)-OH(5)); PC(22:5(7Z,10Z,13Z,16Z,19Z)/20:5(7Z,9Z,11E,13E,17Z)-3OH(5,6,15)); PC(22:5(7Z,10Z,13Z,16Z,19Z)/22:5(4Z,7Z,10Z,13Z,19Z)-O(16,17)); PC(22:5(7Z,10Z,13Z,16Z,19Z)/22:6(4Z,7Z,10Z,12E,16Z,19Z)-OH(14)); PC(22:5(7Z,10Z,13Z,16Z,19Z)/22:6(4Z,7Z,10Z,13E,15E,19Z)-OH(17)); PC(22:5(7Z,10Z,13Z,16Z,19Z)/22:6(4Z,7Z,11E,13Z,15E,19Z)-2OH(10S,17)); PC(22:5(7Z,10Z,13Z,16Z,19Z)/22:6(4Z,8Z,10Z,13Z,16Z,19Z)-OH(7)); PC(22:5(7Z,10Z,13Z,16Z,19Z)/22:6(5Z,7Z,10Z,13Z,16Z,19Z)-OH(4)); PC(22:5(7Z,10Z,13Z,16Z,19Z)/22:6(5Z,8E,10Z,13Z,15E,19Z)-2OH(7S, 17S)); PC(22:5(7Z,10Z,13Z,16Z,19Z)/5-iso PGF2VI); PC(22:5(7Z,10Z,13Z,16Z,19Z)/6 keto-PGF1alpha); PC(22:5(7Z,10Z,13Z,16Z,19Z)/LTE4); PC(22:5(7Z,10Z,13Z,16Z,19Z)/PGD1); PC(22:5(7Z,10Z,13Z,16Z,19Z)/PGD2); PC(22:5(7Z,10Z,13Z,16Z,19Z)/PGE1); PC(22:5(7Z,10Z,13Z,16Z,19Z)/PGE2); PC(22:5(7Z,10Z,13Z,16Z,19Z)/PGF1alpha); PC(22:5(7Z,10Z,13Z,16Z,19Z)/PGF2alpha); PC(22:5(7Z,10Z,13Z,16Z,19Z)/PGJ2); PC(22:5(7Z,10Z,13Z,16Z,19Z)/TXB2); PC(22:6(4Z,7Z,10Z,12E,16Z,19Z)-OH(14)/14:0); PC(22:6(4Z,7Z,10Z,12E,16Z,19Z)-OH(14)/14:1(9Z)); PC(22:6(4Z,7Z,10Z,12E,16Z,19Z)-OH(14)/15:0); PC(22:6(4Z,7Z,10Z,12E,16Z,19Z)-OH(14)/16:0); PC(22:6(4Z,7Z,10Z,12E,16Z,19Z)-OH(14)/16:1(9Z)); PC(22:6(4Z,7Z,10Z,12E,16Z,19Z)-OH(14)/17:0); PC(22:6(4Z,7Z,10Z,12E,16Z,19Z)-OH(14)/18:0); PC(22:6(4Z,7Z,10Z,12E,16Z,19Z)-OH(14)/18:1(11Z)); PC(22:6(4Z,7Z,10Z,12E,16Z,19Z)-OH(14)/18:1(9Z)); PC(22:6(4Z,7Z,10Z,12E,16Z,19Z)-OH(14)/18:2(9Z,12Z)); PC(22:6(4Z,7Z,10Z,12E,16Z,19Z)-OH(14)/18:3(6Z,9Z,12Z)); PC(22:6(4Z,7Z,10Z,12E,16Z,19Z)-OH(14)/18:3(9Z,12Z,15Z)); PC(22:6(4Z,7Z,10Z,12E,16Z,19Z)-OH(14)/18:4(6Z,9Z,12Z,15Z)); PC(22:6(4Z,7Z,10Z,12E,16Z,19Z)-OH(14)/20:0); PC(22:6(4Z,7Z,10Z,12E,16Z,19Z)-OH(14)/20:1(11Z)); PC(22:6(4Z,7Z,10Z,12E,16Z,19Z)-OH(14)/20:2(11Z,14Z)); PC(22:6(4Z,7Z,10Z,12E,16Z,19Z)-OH(14)/20:3(5Z,8Z,11Z)); PC(22:6(4Z,7Z,10Z,12E,16Z,19Z)-OH(14)/20:3(8Z,11Z,14Z)); PC(22:6(4Z,7Z,10Z,12E,16Z,19Z)-OH(14)/20:4(5Z,8Z,11Z,14Z)); PC(22:6(4Z,7Z,10Z,12E,16Z,19Z)-OH(14)/20:4(8Z,11Z,14Z,17Z)); PC(22:6(4Z,7Z,10Z,12E,16Z,19Z)-OH(14)/20:5(5Z,8Z,11Z,14Z,17Z)); PC(22:6(4Z,7Z,10Z,12E,16Z,19Z)-OH(14)/22:0); PC(22:6(4Z,7Z,10Z,12E,16Z,19Z)-OH(14)/22:1(13Z)); PC(22:6(4Z,7Z,10Z,12E,16Z,19Z)-OH(14)/22:2(13Z,16Z)); PC(22:6(4Z,7Z,10Z,12E,16Z,19Z)-OH(14)/22:3(10Z,13Z,16Z)); PC(22:6(4Z,7Z,10Z,12E,16Z,19Z)-OH(14)/22:4(7Z,10Z,13Z,16Z)); PC(22:6(4Z,7Z,10Z,12E,16Z,19Z)-OH(14)/22:5(4Z,7Z,10Z,13Z,16Z)); PC(22:6(4Z,7Z,10Z,12E,16Z,19Z)-OH(14)/22:5(7Z,10Z,13Z,16Z,19Z)); PC(22:6(4Z,7Z,10Z,12E,16Z,19Z)-OH(14)/22:6(4Z,7Z,10Z,13Z,16Z,19Z)); PC(22:6(4Z,7Z,10Z,12E,16Z,19Z)-OH(14)/24:0); PC(22:6(4Z,7Z,10Z,12E,16Z,19Z)-OH(14)/24:1(15Z)); PC(22:6(4Z,7Z,10Z,12E,16Z,19Z)-OH(14)/2:0); PC(22:6(4Z,7Z,10Z,12E,16Z,19Z)-OH(14)/DiMe(11,3)); PC(22:6(4Z,7Z,10Z,12E,16Z,19Z)-OH(14)/DiMe(13,5)); PC(22:6(4Z,7Z,10Z,12E,16Z,19Z)-OH(14)/DiMe(9,3)); PC(22:6(4Z,7Z,10Z,12E,16Z,19Z)-OH(14)/DiMe(9,5)); PC(22:6(4Z,7Z,10Z,12E,16Z,19Z)-OH(14)/P-16:0); PC(22:6(4Z,7Z,10Z,12E,16Z,19Z)-OH(14)/P-18:0); PC(22:6(4Z,7Z,10Z,12E,16Z,19Z)-OH(14)/P-18:1(11Z)); PC(22:6(4Z,7Z,10Z,12E,16Z,19Z)-OH(14)/P-18:1(9Z)); PC(22:6(4Z,7Z,10Z,13E,15E,19Z)-OH(17)/14:0); PC(22:6(4Z,7Z,10Z,13E,15E,19Z)-OH(17)/14:1(9Z)); PC(22:6(4Z,7Z,10Z,13E,15E,19Z)-OH(17)/15:0); PC(22:6(4Z,7Z,10Z,13E,15E,19Z)-OH(17)/16:0); PC(22:6(4Z,7Z,10Z,13E,15E,19Z)-OH(17)/16:1(9Z)); PC(22:6(4Z,7Z,10Z,13E,15E,19Z)-OH(17)/17:0); PC(22:6(4Z,7Z,10Z,13E,15E,19Z)-OH(17)/18:0); PC(22:6(4Z,7Z,10Z,13E,15E,19Z)-OH(17)/18:1(11Z)); PC(22:6(4Z,7Z,10Z,13E,15E,19Z)-OH(17)/18:1(9Z)); PC(22:6(4Z,7Z,10Z,13E,15E,19Z)-OH(17)/18:2(9Z,12Z)); PC(22:6(4Z,7Z,10Z,13E,15E,19Z)-OH(17)/18:3(6Z,9Z,12Z)); PC(22:6(4Z,7Z,10Z,13E,15E,19Z)-OH(17)/18:3(9Z,12Z,15Z)); PC(22:6(4Z,7Z,10Z,13E,15E,19Z)-OH(17)/18:4(6Z,9Z,12Z,15Z)); PC(22:6(4Z,7Z,10Z,13E,15E,19Z)-OH(17)/20:0); PC(22:6(4Z,7Z,10Z,13E,15E,19Z)-OH(17)/20:1(11Z)); PC(22:6(4Z,7Z,10Z,13E,15E,19Z)-OH(17)/20:2(11Z,14Z)); PC(22:6(4Z,7Z,10Z,13E,15E,19Z)-OH(17)/20:3(5Z,8Z,11Z)); PC(22:6(4Z,7Z,10Z,13E,15E,19Z)-OH(17)/20:3(8Z,11Z,14Z)); PC(22:6(4Z,7Z,10Z,13E,15E,19Z)-OH(17)/20:4(5Z,8Z,11Z,14Z)); PC(22:6(4Z,7Z,10Z,13E,15E,19Z)-OH(17)/20:4(8Z,11Z,14Z,17Z)); PC(22:6(4Z,7Z,10Z,13E,15E,19Z)-OH(17)/20:5(5Z,8Z,11Z,14Z,17Z)); PC(22:6(4Z,7Z,10Z,13E,15E,19Z)-OH(17)/22:0); PC(22:6(4Z,7Z,10Z,13E,15E,19Z)-OH(17)/22:1(13Z)); PC(22:6(4Z,7Z,10Z,13E,15E,19Z)-OH(17)/22:2(13Z,16Z)); PC(22:6(4Z,7Z,10Z,13E,15E,19Z)-OH(17)/22:3(10Z,13Z,16Z)); PC(22:6(4Z,7Z,10Z,13E,15E,19Z)-OH(17)/22:4(7Z,10Z,13Z,16Z)); PC(22:6(4Z,7Z,10Z,13E,15E,19Z)-OH(17)/22:5(4Z,7Z,10Z,13Z,16Z)); PC(22:6(4Z,7Z,10Z,13E,15E,19Z)-OH(17)/22:5(7Z,10Z,13Z,16Z,19Z)); PC(22:6(4Z,7Z,10Z,13E,15E,19Z)-OH(17)/22:6(4Z,7Z,10Z,13Z,16Z,19Z)); PC(22:6(4Z,7Z,10Z,13E,15E,19Z)-OH(17)/24:0); PC(22:6(4Z,7Z,10Z,13E,15E,19Z)-OH(17)/24:1(15Z)); PC(22:6(4Z,7Z,10Z,13E,15E,19Z)-OH(17)/2:0); PC(22:6(4Z,7Z,10Z,13E,15E,19Z)-OH(17)/DiMe(11,3)); PC(22:6(4Z,7Z,10Z,13E,15E,19Z)-OH(17)/DiMe(11,5)); PC(22:6(4Z,7Z,10Z,13E,15E,19Z)-OH(17)/DiMe(13,5)); PC(22:6(4Z,7Z,10Z,13E,15E,19Z)-OH(17)/DiMe(9,3)); PC(22:6(4Z,7Z,10Z,13E,15E,19Z)-OH(17)/DiMe(9,5)); PC(22:6(4Z,7Z,10Z,13E,15E,19Z)-OH(17)/P-16:0); PC(22:6(4Z,7Z,10Z,13E,15E,19Z)-OH(17)/P-18:0); PC(22:6(4Z,7Z,10Z,13E,15E,19Z)-OH(17)/P-18:1(11Z)); PC(22:6(4Z,7Z,10Z,13E,15E,19Z)-OH(17)/P-18:1(9Z)); PC(22:6(4Z,7Z,10Z,13Z,16Z,19Z)/18:1(12Z)-2OH(9,10)); PC(22:6(4Z,7Z,10Z,13Z,16Z,19Z)/18:1(12Z)-O(9S,10R)); PC(22:6(4Z,7Z,10Z,13Z,16Z,19Z)/18:1(9Z)-O(12,13)); PC(22:6(4Z,7Z,10Z,13Z,16Z,19Z)/18:2(10E,12Z)+=O(9)); PC(22:6(4Z,7Z,10Z,13Z,16Z,19Z)/18:2(9Z,11E)+=O(13)); PC(22:6(4Z,7Z,10Z,13Z,16Z,19Z)/18:3(10,12,15)-OH(9)); PC(22:6(4Z,7Z,10Z,13Z,16Z,19Z)/18:3(9,11,15)-OH(13)); PC(22:6(4Z,7Z,10Z,13Z,16Z,19Z)/20:3(5Z,11Z,14Z)-O(8,9)); PC(22:6(4Z,7Z,10Z,13Z,16Z,19Z)/20:3(5Z,8Z,11Z)-O(14R,15S)); PC(22:6(4Z,7Z,10Z,13Z,16Z,19Z)/20:3(5Z,8Z,14Z)-O(11S,12R)); PC(22:6(4Z,7Z,10Z,13Z,16Z,19Z)/20:3(6,8,11)-OH(5)); PC(22:6(4Z,7Z,10Z,13Z,16Z,19Z)/20:3(8Z,11Z,14Z)-2OH(5,6)); PC(22:6(4Z,7Z,10Z,13Z,16Z,19Z)/20:3(8Z,11Z,14Z)-O(5,6)); PC(22:6(4Z,7Z,10Z,13Z,16Z,19Z)/20:4(5E,8Z,12Z,14Z)-OH(11R)); PC(22:6(4Z,7Z,10Z,13Z,16Z,19Z)/20:4(5Z,7E,11Z,14Z)-OH(9)); PC(22:6(4Z,7Z,10Z,13Z,16Z,19Z)/20:4(5Z,8Z,10E,14Z)-OH(12S)); PC(22:6(4Z,7Z,10Z,13Z,16Z,19Z)/20:4(5Z,8Z,11Z,13E)+=O(15)); PC(22:6(4Z,7Z,10Z,13Z,16Z,19Z)/20:4(5Z,8Z,11Z,13E)-OH(15S)); PC(22:6(4Z,7Z,10Z,13Z,16Z,19Z)/20:4(5Z,8Z,11Z,14Z)-OH(16R)); PC(22:6(4Z,7Z,10Z,13Z,16Z,19Z)/20:4(5Z,8Z,11Z,14Z)-OH(17)); PC(22:6(4Z,7Z,10Z,13Z,16Z,19Z)/20:4(5Z,8Z,11Z,14Z)-OH(18R)); PC(22:6(4Z,7Z,10Z,13Z,16Z,19Z)/20:4(5Z,8Z,11Z,14Z)-OH(19S)); PC(22:6(4Z,7Z,10Z,13Z,16Z,19Z)/20:4(5Z,8Z,11Z,14Z)-OH(20)); PC(22:6(4Z,7Z,10Z,13Z,16Z,19Z)/20:4(6E,8Z,11Z,13E)-2OH(5S,15S)); PC(22:6(4Z,7Z,10Z,13Z,16Z,19Z)/20:4(6E,8Z,11Z,14Z)+=O(5)); PC(22:6(4Z,7Z,10Z,13Z,16Z,19Z)/20:4(6E,8Z,11Z,14Z)-OH(5S)); PC(22:6(4Z,7Z,10Z,13Z,16Z,19Z)/20:4(6Z,8E,10E,14Z)-2OH(5S,12R)); PC(22:6(4Z,7Z,10Z,13Z,16Z,19Z)/20:4(7E,9E,11Z,13E)-3OH(5S,6R,15S)); PC(22:6(4Z,7Z,10Z,13Z,16Z,19Z)/20:4(8Z,11Z,14Z,17Z)-2OH(5S,6R)); PC(22:6(4Z,7Z,10Z,13Z,16Z,19Z)/20:5(5Z,8Z,10E,14Z,17Z)-OH(12)); PC(22:6(4Z,7Z,10Z,13Z,16Z,19Z)/20:5(5Z,8Z,11Z,14Z,16E)-OH(18)); PC(22:6(4Z,7Z,10Z,13Z,16Z,19Z)/20:5(5Z,8Z,11Z,14Z,16E)-OH(18R)); PC(22:6(4Z,7Z,10Z,13Z,16Z,19Z)/20:5(6E,8Z,11Z,14Z,17Z)-OH(5)); PC(22:6(4Z,7Z,10Z,13Z,16Z,19Z)/20:5(7Z,9Z,11E,13E,17Z)-3OH(5,6,15)); PC(22:6(4Z,7Z,10Z,13Z,16Z,19Z)/22:5(4Z,7Z,10Z,13Z,19Z)-O(16,17)); PC(22:6(4Z,7Z,10Z,13Z,16Z,19Z)/22:6(4Z,7Z,10Z,12E,16Z,19Z)-OH(14)); PC(22:6(4Z,7Z,10Z,13Z,16Z,19Z)/22:6(4Z,7Z,10Z,13E,15E,19Z)-OH(17)); PC(22:6(4Z,7Z,10Z,13Z,16Z,19Z)/22:6(4Z,7Z,11E,13Z,15E,19Z)-2OH(10S,17)); PC(22:6(4Z,7Z,10Z,13Z,16Z,19Z)/22:6(4Z,8Z,10Z,13Z,16Z,19Z)-OH(7)); PC(22:6(4Z,7Z,10Z,13Z,16Z,19Z)/22:6(5Z,7Z,10Z,13Z,16Z,19Z)-OH(4)); PC(22:6(4Z,7Z,10Z,13Z,16Z,19Z)/22:6(5Z,8E,10Z,13Z,15E,19Z)-2OH(7S, 17S)); PC(22:6(4Z,7Z,10Z,13Z,16Z,19Z)/5-iso PGF2VI); PC(22:6(4Z,7Z,10Z,13Z,16Z,19Z)/6 keto-PGF1alpha); PC(22:6(4Z,7Z,10Z,13Z,16Z,19Z)/LTE4); PC(22:6(4Z,7Z,10Z,13Z,16Z,19Z)/PGD1); PC(22:6(4Z,7Z,10Z,13Z,16Z,19Z)/PGD2); PC(22:6(4Z,7Z,10Z,13Z,16Z,19Z)/PGE1); PC(22:6(4Z,7Z,10Z,13Z,16Z,19Z)/PGE2); PC(22:6(4Z,7Z,10Z,13Z,16Z,19Z)/PGF1alpha); PC(22:6(4Z,7Z,10Z,13Z,16Z,19Z)/PGF2alpha); PC(22:6(4Z,7Z,10Z,13Z,16Z,19Z)/PGJ2); PC(22:6(4Z,7Z,10Z,13Z,16Z,19Z)/TXB2); PC(22:6(4Z,7Z,11E,13Z,15E,19Z)-2OH(10S,17)/14:0); PC(22:6(4Z,7Z,11E,13Z,15E,19Z)-2OH(10S,17)/14:1(9Z)); PC(22:6(4Z,7Z,11E,13Z,15E,19Z)-2OH(10S,17)/15:0); PC(22:6(4Z,7Z,11E,13Z,15E,19Z)-2OH(10S,17)/16:0); PC(22:6(4Z,7Z,11E,13Z,15E,19Z)-2OH(10S,17)/16:1(9Z)); PC(22:6(4Z,7Z,11E,13Z,15E,19Z)-2OH(10S,17)/17:0); PC(22:6(4Z,7Z,11E,13Z,15E,19Z)-2OH(10S,17)/18:0); PC(22:6(4Z,7Z,11E,13Z,15E,19Z)-2OH(10S,17)/18:1(11Z)); PC(22:6(4Z,7Z,11E,13Z,15E,19Z)-2OH(10S,17)/18:1(9Z)); PC(22:6(4Z,7Z,11E,13Z,15E,19Z)-2OH(10S,17)/18:2(9Z,12Z)); PC(22:6(4Z,7Z,11E,13Z,15E,19Z)-2OH(10S,17)/18:3(6Z,9Z,12Z)); PC(22:6(4Z,7Z,11E,13Z,15E,19Z)-2OH(10S,17)/18:3(9Z,12Z,15Z)); PC(22:6(4Z,7Z,11E,13Z,15E,19Z)-2OH(10S,17)/18:4(6Z,9Z,12Z,15Z)); PC(22:6(4Z,7Z,11E,13Z,15E,19Z)-2OH(10S,17)/20:0); PC(22:6(4Z,7Z,11E,13Z,15E,19Z)-2OH(10S,17)/20:1(11Z)); PC(22:6(4Z,7Z,11E,13Z,15E,19Z)-2OH(10S,17)/20:2(11Z,14Z)); PC(22:6(4Z,7Z,11E,13Z,15E,19Z)-2OH(10S,17)/20:3(5Z,8Z,11Z)); PC(22:6(4Z,7Z,11E,13Z,15E,19Z)-2OH(10S,17)/20:3(8Z,11Z,14Z)); PC(22:6(4Z,7Z,11E,13Z,15E,19Z)-2OH(10S,17)/20:4(5Z,8Z,11Z,14Z)); PC(22:6(4Z,7Z,11E,13Z,15E,19Z)-2OH(10S,17)/20:4(8Z,11Z,14Z,17Z)); PC(22:6(4Z,7Z,11E,13Z,15E,19Z)-2OH(10S,17)/20:5(5Z,8Z,11Z,14Z,17Z)); PC(22:6(4Z,7Z,11E,13Z,15E,19Z)-2OH(10S,17)/22:0); PC(22:6(4Z,7Z,11E,13Z,15E,19Z)-2OH(10S,17)/22:1(13Z)); PC(22:6(4Z,7Z,11E,13Z,15E,19Z)-2OH(10S,17)/22:2(13Z,16Z)); PC(22:6(4Z,7Z,11E,13Z,15E,19Z)-2OH(10S,17)/22:3(10Z,13Z,16Z)); PC(22:6(4Z,7Z,11E,13Z,15E,19Z)-2OH(10S,17)/22:4(7Z,10Z,13Z,16Z)); PC(22:6(4Z,7Z,11E,13Z,15E,19Z)-2OH(10S,17)/22:5(4Z,7Z,10Z,13Z,16Z)); PC(22:6(4Z,7Z,11E,13Z,15E,19Z)-2OH(10S,17)/22:5(7Z,10Z,13Z,16Z,19Z)); PC(22:6(4Z,7Z,11E,13Z,15E,19Z)-2OH(10S,17)/22:6(4Z,7Z,10Z,13Z,16Z,19Z)); PC(22:6(4Z,7Z,11E,13Z,15E,19Z)-2OH(10S,17)/24:0); PC(22:6(4Z,7Z,11E,13Z,15E,19Z)-2OH(10S,17)/24:1(15Z)); PC(22:6(4Z,7Z,11E,13Z,15E,19Z)-2OH(10S,17)/2:0); PC(22:6(4Z,7Z,11E,13Z,15E,19Z)-2OH(10S,17)/DiMe(11,3)); PC(22:6(4Z,7Z,11E,13Z,15E,19Z)-2OH(10S,17)/DiMe(11,5)); PC(22:6(4Z,7Z,11E,13Z,15E,19Z)-2OH(10S,17)/DiMe(13,5)); PC(22:6(4Z,7Z,11E,13Z,15E,19Z)-2OH(10S,17)/DiMe(9,3)); PC(22:6(4Z,7Z,11E,13Z,15E,19Z)-2OH(10S,17)/DiMe(9,5)); PC(22:6(4Z,7Z,11E,13Z,15E,19Z)-2OH(10S,17)/P-16:0); PC(22:6(4Z,7Z,11E,13Z,15E,19Z)-2OH(10S,17)/P-18:0); PC(22:6(4Z,7Z,11E,13Z,15E,19Z)-2OH(10S,17)/P-18:1(11Z)); PC(22:6(4Z,7Z,11E,13Z,15E,19Z)-2OH(10S,17)/P-18:1(9Z)); PC(22:6(4Z,8Z,10Z,13Z,16Z,19Z)-OH(7)/14:0); PC(22:6(4Z,8Z,10Z,13Z,16Z,19Z)-OH(7)/14:1(9Z)); PC(22:6(4Z,8Z,10Z,13Z,16Z,19Z)-OH(7)/15:0); PC(22:6(4Z,8Z,10Z,13Z,16Z,19Z)-OH(7)/16:0); PC(22:6(4Z,8Z,10Z,13Z,16Z,19Z)-OH(7)/16:1(9Z)); PC(22:6(4Z,8Z,10Z,13Z,16Z,19Z)-OH(7)/17:0); PC(22:6(4Z,8Z,10Z,13Z,16Z,19Z)-OH(7)/18:0); PC(22:6(4Z,8Z,10Z,13Z,16Z,19Z)-OH(7)/18:1(11Z)); PC(22:6(4Z,8Z,10Z,13Z,16Z,19Z)-OH(7)/18:1(9Z)); PC(22:6(4Z,8Z,10Z,13Z,16Z,19Z)-OH(7)/18:2(9Z,12Z)); PC(22:6(4Z,8Z,10Z,13Z,16Z,19Z)-OH(7)/18:3(6Z,9Z,12Z)); PC(22:6(4Z,8Z,10Z,13Z,16Z,19Z)-OH(7)/18:3(9Z,12Z,15Z)); PC(22:6(4Z,8Z,10Z,13Z,16Z,19Z)-OH(7)/18:4(6Z,9Z,12Z,15Z)); PC(22:6(4Z,8Z,10Z,13Z,16Z,19Z)-OH(7)/20:0); PC(22:6(4Z,8Z,10Z,13Z,16Z,19Z)-OH(7)/20:1(11Z)); PC(22:6(4Z,8Z,10Z,13Z,16Z,19Z)-OH(7)/20:2(11Z,14Z)); PC(22:6(4Z,8Z,10Z,13Z,16Z,19Z)-OH(7)/20:3(5Z,8Z,11Z)); PC(22:6(4Z,8Z,10Z,13Z,16Z,19Z)-OH(7)/20:3(8Z,11Z,14Z)); PC(22:6(4Z,8Z,10Z,13Z,16Z,19Z)-OH(7)/20:4(5Z,8Z,11Z,14Z)); PC(22:6(4Z,8Z,10Z,13Z,16Z,19Z)-OH(7)/20:4(8Z,11Z,14Z,17Z)); PC(22:6(4Z,8Z,10Z,13Z,16Z,19Z)-OH(7)/20:5(5Z,8Z,11Z,14Z,17Z)); PC(22:6(4Z,8Z,10Z,13Z,16Z,19Z)-OH(7)/22:0); PC(22:6(4Z,8Z,10Z,13Z,16Z,19Z)-OH(7)/22:1(13Z)); PC(22:6(4Z,8Z,10Z,13Z,16Z,19Z)-OH(7)/22:2(13Z,16Z)); PC(22:6(4Z,8Z,10Z,13Z,16Z,19Z)-OH(7)/22:3(10Z,13Z,16Z)); PC(22:6(4Z,8Z,10Z,13Z,16Z,19Z)-OH(7)/22:4(7Z,10Z,13Z,16Z)); PC(22:6(4Z,8Z,10Z,13Z,16Z,19Z)-OH(7)/22:5(4Z,7Z,10Z,13Z,16Z)); PC(22:6(4Z,8Z,10Z,13Z,16Z,19Z)-OH(7)/22:5(7Z,10Z,13Z,16Z,19Z)); PC(22:6(4Z,8Z,10Z,13Z,16Z,19Z)-OH(7)/22:6(4Z,7Z,10Z,13Z,16Z,19Z)); PC(22:6(4Z,8Z,10Z,13Z,16Z,19Z)-OH(7)/24:0); PC(22:6(4Z,8Z,10Z,13Z,16Z,19Z)-OH(7)/24:1(15Z)); PC(22:6(4Z,8Z,10Z,13Z,16Z,19Z)-OH(7)/2:0); PC(22:6(4Z,8Z,10Z,13Z,16Z,19Z)-OH(7)/DiMe(11,3)); PC(22:6(4Z,8Z,10Z,13Z,16Z,19Z)-OH(7)/DiMe(11,5)); PC(22:6(4Z,8Z,10Z,13Z,16Z,19Z)-OH(7)/DiMe(13,5)); PC(22:6(4Z,8Z,10Z,13Z,16Z,19Z)-OH(7)/DiMe(9,3)); PC(22:6(4Z,8Z,10Z,13Z,16Z,19Z)-OH(7)/DiMe(9,5)); PC(22:6(4Z,8Z,10Z,13Z,16Z,19Z)-OH(7)/P-16:0); PC(22:6(4Z,8Z,10Z,13Z,16Z,19Z)-OH(7)/P-18:0); PC(22:6(4Z,8Z,10Z,13Z,16Z,19Z)-OH(7)/P-18:1(11Z)); PC(22:6(4Z,8Z,10Z,13Z,16Z,19Z)-OH(7)/P-18:1(9Z)); PC(22:6(5Z,7Z,10Z,13Z,16Z,19Z)-OH(4)/14:0); PC(22:6(5Z,7Z,10Z,13Z,16Z,19Z)-OH(4)/14:1(9Z)); PC(22:6(5Z,7Z,10Z,13Z,16Z,19Z)-OH(4)/15:0); PC(22:6(5Z,7Z,10Z,13Z,16Z,19Z)-OH(4)/16:0); PC(22:6(5Z,7Z,10Z,13Z,16Z,19Z)-OH(4)/16:1(9Z)); PC(22:6(5Z,7Z,10Z,13Z,16Z,19Z)-OH(4)/17:0); PC(22:6(5Z,7Z,10Z,13Z,16Z,19Z)-OH(4)/18:0); PC(22:6(5Z,7Z,10Z,13Z,16Z,19Z)-OH(4)/18:1(11Z)); PC(22:6(5Z,7Z,10Z,13Z,16Z,19Z)-OH(4)/18:1(9Z)); PC(22:6(5Z,7Z,10Z,13Z,16Z,19Z)-OH(4)/18:2(9Z,12Z)); PC(22:6(5Z,7Z,10Z,13Z,16Z,19Z)-OH(4)/18:3(6Z,9Z,12Z)); PC(22:6(5Z,7Z,10Z,13Z,16Z,19Z)-OH(4)/18:3(9Z,12Z,15Z)); PC(22:6(5Z,7Z,10Z,13Z,16Z,19Z)-OH(4)/18:4(6Z,9Z,12Z,15Z)); PC(22:6(5Z,7Z,10Z,13Z,16Z,19Z)-OH(4)/20:0); PC(22:6(5Z,7Z,10Z,13Z,16Z,19Z)-OH(4)/20:1(11Z)); PC(22:6(5Z,7Z,10Z,13Z,16Z,19Z)-OH(4)/20:2(11Z,14Z)); PC(22:6(5Z,7Z,10Z,13Z,16Z,19Z)-OH(4)/20:3(5Z,8Z,11Z)); PC(22:6(5Z,7Z,10Z,13Z,16Z,19Z)-OH(4)/20:3(8Z,11Z,14Z)); PC(22:6(5Z,7Z,10Z,13Z,16Z,19Z)-OH(4)/20:4(5Z,8Z,11Z,14Z)); PC(22:6(5Z,7Z,10Z,13Z,16Z,19Z)-OH(4)/20:4(8Z,11Z,14Z,17Z)); PC(22:6(5Z,7Z,10Z,13Z,16Z,19Z)-OH(4)/20:5(5Z,8Z,11Z,14Z,17Z)); PC(22:6(5Z,7Z,10Z,13Z,16Z,19Z)-OH(4)/22:0); PC(22:6(5Z,7Z,10Z,13Z,16Z,19Z)-OH(4)/22:1(13Z)); PC(22:6(5Z,7Z,10Z,13Z,16Z,19Z)-OH(4)/22:2(13Z,16Z)); PC(22:6(5Z,7Z,10Z,13Z,16Z,19Z)-OH(4)/22:3(10Z,13Z,16Z)); PC(22:6(5Z,7Z,10Z,13Z,16Z,19Z)-OH(4)/22:4(7Z,10Z,13Z,16Z)); PC(22:6(5Z,7Z,10Z,13Z,16Z,19Z)-OH(4)/22:5(4Z,7Z,10Z,13Z,16Z)); PC(22:6(5Z,7Z,10Z,13Z,16Z,19Z)-OH(4)/22:5(7Z,10Z,13Z,16Z,19Z)); PC(22:6(5Z,7Z,10Z,13Z,16Z,19Z)-OH(4)/22:6(4Z,7Z,10Z,13Z,16Z,19Z)); PC(22:6(5Z,7Z,10Z,13Z,16Z,19Z)-OH(4)/24:0); PC(22:6(5Z,7Z,10Z,13Z,16Z,19Z)-OH(4)/24:1(15Z)); PC(22:6(5Z,7Z,10Z,13Z,16Z,19Z)-OH(4)/2:0); PC(22:6(5Z,7Z,10Z,13Z,16Z,19Z)-OH(4)/DiMe(11,3)); PC(22:6(5Z,7Z,10Z,13Z,16Z,19Z)-OH(4)/DiMe(11,5)); PC(22:6(5Z,7Z,10Z,13Z,16Z,19Z)-OH(4)/DiMe(13,5)); PC(22:6(5Z,7Z,10Z,13Z,16Z,19Z)-OH(4)/DiMe(9,3)); PC(22:6(5Z,7Z,10Z,13Z,16Z,19Z)-OH(4)/DiMe(9,5)); PC(22:6(5Z,7Z,10Z,13Z,16Z,19Z)-OH(4)/P-16:0); PC(22:6(5Z,7Z,10Z,13Z,16Z,19Z)-OH(4)/P-18:0); PC(22:6(5Z,7Z,10Z,13Z,16Z,19Z)-OH(4)/P-18:1(11Z)); PC(22:6(5Z,7Z,10Z,13Z,16Z,19Z)-OH(4)/P-18:1(9Z)); PC(22:6(5Z,8E,10Z,13Z,15E,19Z)-2OH(7S, 17S)/14:0); PC(22:6(5Z,8E,10Z,13Z,15E,19Z)-2OH(7S, 17S)/14:1(9Z)); PC(22:6(5Z,8E,10Z,13Z,15E,19Z)-2OH(7S, 17S)/15:0); PC(22:6(5Z,8E,10Z,13Z,15E,19Z)-2OH(7S, 17S)/16:0)

Protein: Phospholipase B1, membrane-associated (gene PLB1, UniProt Q6P1J6, HMDBP07301, locus 2p23.2); also called Lysophospholipase, PLB/LIP, Phospholipase A2, Phospholipase B, Phospholipase B/lipase, hPLB (part 34 of 36)